Pathway: Riboflavin metabolism - Helicobacter pylori Cuz20
KEGG pathway hpu00740
Organism: Helicobacter pylori Cuz20 (Prokaryotes > Bacteria > Campylobacterota > Helicobacter)
Projected from a reference pathway through KEGG orthologs, so not all of it need apply to this organism.
Class: Metabolism > Metabolism of cofactors and vitamins

Riboflavin biosynthesis, plants and bacteria, GTP => riboflavin/FMN/FAD (module M00125, partly present):
1. GTP => 2,5-Diamino-6-(5-phospho-D-ribosylamino)pyrimidin-4(3H)-one. GTP + 4 H2O <=> Formate + 2,5-Diamino-6-(5-phospho-D-ribosylamino)pyrimidin-4(3H)-one + 2 Orthophosphate (R00425, EC 3.5.4.25). Catalysed by GTP cyclohydrolase II: ribA (HPCU_04250); 3,4-dihydroxy 2-butanone 4-phosphate synthase / GTP cyclohydrolase II: HPCU_04260.
2. 2,5-Diamino-6-(5-phospho-D-ribosylamino)pyrimidin-4(3H)-one => 5-Amino-6-(5'-phosphoribosylamino)uracil. 2,5-Diamino-6-(5-phospho-D-ribosylamino)pyrimidin-4(3H)-one + H2O <=> 5-Amino-6-(5'-phosphoribosylamino)uracil + Ammonia (R03459, EC 3.5.4.26). Catalysed by diaminohydroxyphosphoribosylaminopyrimidine deaminase / 5-amino-6-(5-phosphoribosylamino)uracil reductase: HPCU_07585.
3. 5-Amino-6-(5'-phosphoribosylamino)uracil => 5-Amino-6-(5'-phospho-D-ribitylamino)uracil. 5-Amino-6-(5'-phospho-D-ribitylamino)uracil + NADP+ <=> 5-Amino-6-(5'-phosphoribosylamino)uracil + NADPH + H+ (R03458, EC 1.1.1.193). Catalysed by diaminohydroxyphosphoribosylaminopyrimidine deaminase / 5-amino-6-(5-phosphoribosylamino)uracil reductase: HPCU_07585.
4. 5-Amino-6-(5'-phospho-D-ribitylamino)uracil => 5-Amino-6-(1-D-ribitylamino)uracil. Reaction R07280. No gene is listed for this step.
5. New starting compound: D-Ribulose 5-phosphate => L-3,4-Dihydroxybutan-2-one 4-phosphate. D-Ribulose 5-phosphate <=> L-3,4-Dihydroxybutan-2-one 4-phosphate + Formate (R07281, EC 4.1.99.12). Catalysed by 3,4-dihydroxy 2-butanone 4-phosphate synthase / GTP cyclohydrolase II: HPCU_04260.
6. 5-Amino-6-(1-D-ribitylamino)uracil + L-3,4-Dihydroxybutan-2-one 4-phosphate => 6,7-Dimethyl-8-(D-ribityl)lumazine. 5-Amino-6-(1-D-ribitylamino)uracil + L-3,4-Dihydroxybutan-2-one 4-phosphate <=> 6,7-Dimethyl-8-(D-ribityl)lumazine + 2 H2O + Orthophosphate (R04457, EC 2.5.1.78). Catalysed by 6,7-dimethyl-8-ribityllumazine synthase: ribH (HPCU_00010).
7. 6,7-Dimethyl-8-(D-ribityl)lumazine => Riboflavin. 2 6,7-Dimethyl-8-(D-ribityl)lumazine <=> Riboflavin + 5-Amino-6-(1-D-ribitylamino)uracil (R00066, EC 2.5.1.9). Catalysed by riboflavin synthase: HPCU_08060.
8. Riboflavin => FMN. ATP + Riboflavin <=> ADP + FMN (R00549, EC 2.7.1.26). Catalysed by riboflavin kinase / FMN adenylyltransferase: HPCU_02130.
9. FMN => FAD. ATP + FMN <=> Diphosphate + FAD (R00161, EC 2.7.7.2). Catalysed by riboflavin kinase / FMN adenylyltransferase: HPCU_02130.

Further reactions:
  Dimethylallyl phosphate + Reduced FMN => Prenylated FMNH2. Dimethylallyl phosphate + Reduced FMN <=> Prenylated FMNH2 + Orthophosphate (R11225, EC 2.5.1.129). Catalysed by flavin prenyltransferase: HPCU_07440.
  Prenol => Dimethylallyl phosphate. Prenol + ATP <=> Dimethylallyl phosphate + ADP (R12897, EC 2.7.1.-). Catalysed by hydroxyethylthiazole kinase: HPCU_04510.
